Nucleotide interconversion in Haemophilus sputorum CCUG 13788
Subsystem of AGORA 1.03 Haemophilus sputorum CCUG 13788, a genome-scale metabolic model of Haemophilus sputorum CCUG 13788. It holds 71 reactions and 36 genes.

reaction | equation | compartment | EC | gene rule | PMID
2,3-Cyclic UMP 3-nucleotidohydrolase | 2,3-cyclic UMP(1-) + Water => 3-UMP(2-) + proton | cytosol | - | g.23371.CDS.493 or g.23371.CDS.1416 or g.23371.CDS.767 | -
2,3-Cyclic CMP 3-nucleotidohydrolase | 2,3-Cyclic CMP + Water => 3-cmp + proton | cytosol | - | g.23371.CDS.767 or g.23371.CDS.1416 or g.23371.CDS.493 | -
2,3-Cyclic AMP 3-nucleotidohydrolase | 2,3-Cyclic AMP + Water => 3-AMP(2-) + proton | cytosol | - | g.23371.CDS.1416 or g.23371.CDS.493 or g.23371.CDS.767 | -
2,3-Cyclic GMP 3-nucleotidohydrolase | 2,3-Cyclic GMP + Water => 3-GMP + proton | cytosol | - | g.23371.CDS.1416 or g.23371.CDS.493 or g.23371.CDS.767 | -
deoxycytidine kinase | ATP + Deoxycytidine <=> ADP + dCMP + proton | cytosol | - | - | -
Cytidylate Kinase (dCMP) | ATP + dCMP <=> ADP + dCDP | cytosol | 2.7.4.13, 2.7.4.14, 2.7.4.25 | g.23371.CDS.831 | -
adenylate kinase (dCTP) | AMP + dCTP <=> ADP + dCDP | cytosol | - | 1035839.4.peg.1967 | -
Nucleoside-Diphosphate Kinase (ATP:dCDP) | ATP + dCDP <=> ADP + dCTP | cytosol | 2.7.4.6 | g.23371.CDS.1014 | -
dCTP deaminase | dCTP + Water + proton => dUTP + Ammonium | cytosol | 3.5.4.13 | g.23371.CDS.1712 | -
adenylate kinase (dUTP) | AMP + dUTP <=> ADP + dUDP | cytosol | - | 1035839.4.peg.1967 | -
Nucleoside-Diphosphate Kinase (ATP:dUDP) | ATP + dUDP <=> ADP + dUTP | cytosol | 2.7.4.6 | g.23371.CDS.1014 | -
ATP:dUMP Phosphotransferase | ATP + dUMP <=> ADP + dUDP | cytosol | - | g.23371.CDS.1275 or g.23371.CDS.1166 | -
Adenylate Kinase | AMP + ATP <=> 2 ADP | cytosol | 2.7.4.3 | 1035839.4.peg.1967 | -
adenylate kinase (Inorganic triphosphate) | AMP + triphosphate(5-) <=> ADP + Diphosphate | cytosol | 2.7.4.3 | g.23371.CDS.1572 | -
Adentylate Kinase (GTP) | AMP + GTP <=> ADP + GDP | cytosol | 2.7.4.10, 2.7.4.4 | 1035839.4.peg.1967 | -
Adenylate Cyclase | ATP => 3,5-cyclic AMP(1-) + Diphosphate | cytosol | 4.6.1.1 | (g.23371.CDS.536 or g.23371.CDS.1140) or (g.23371.CDS.1140 or g.23371.CDS.536) | -
3, 5-Cyclic-Nucleotide Phosphodiesterase | 3,5-cyclic AMP(1-) + Water => AMP + proton | cytosol | 3.1.4.17, 3.1.4.53 | g.23371.CDS.1380 | -
ADPribose Diphosphatase | ADPribose + Water => AMP + 2 proton + alpha-D-Ribose 5-phosphate | cytosol | 3.6.1.13 | g.23371.CDS.1774 | -
Adenylosuccinate Synthase | L-aspartate(1-) + GTP + IMP => N6-(1,2-Dicarboxyethyl)-AMP + GDP + 2 proton + hydrogenphosphate | cytosol | 6.3.4.4 | 1035839.4.peg.1431 | -
Ap4A hydrolase | P(1),P(4)-bis(5-adenosyl) tetraphosphate(4-) + Water => 2 ADP + 2 proton | cytosol | 3.6.1.41 | g.23371.CDS.1046 | -
3, 5-Bisphosphate Nucleotidase | Water + adenosine 3,5-bismonophosphate(4-) => AMP + hydrogenphosphate | cytosol | 3.1.3.7, 3.1.3.97 | g.23371.CDS.1921 | -
ATPcytidine 5-Phosphotransferase | ATP + Cytidine => ADP + CMP + proton | cytosol | 2.7.1.213, 2.7.1.48 | g.23371.CDS.1557 or g.23371.CDS.719 | -
cytidine kinase (GTP) | Cytidine + GTP => CMP + GDP + proton | cytosol | 2.7.1.213, 2.7.1.48 | g.23371.CDS.1557 or g.23371.CDS.719 | -
Cytidylate Kinase (CMP) | ATP + CMP <=> ADP + CDP | cytosol | 2.7.4.14, 2.7.4.25 | g.23371.CDS.831 | -
adenylate kinase (CTP) | AMP + CTP <=> ADP + CDP | cytosol | - | 1035839.4.peg.1967 | -
Nucleoside-Diphosphate Kinase (ATP:CDP) | ATP + CDP <=> ADP + CTP | cytosol | 2.7.4.6 | g.23371.CDS.1014 | -
dCTP deaminase | CTP + Water + proton => Ammonium + UTP | cytosol | 3.5.4.13 | g.23371.CDS.1712 | -
CTP Synthase (NH3) | ATP + Ammonium + UTP => ADP + CTP + 2 proton + hydrogenphosphate | cytosol | 6.3.4.2 | g.23371.CDS.1048 or g.23371.CDS.36 | -
ribonucleoside-triphosphate reductase (CTP) | CTP + Reduced thioredoxin => dCTP + Water + Oxidized thioredoxin | cytosol | 1.17.4.2 | g.23371.CDS.1527 | -
UTPcytidine 5-phosphotransferase | Cytidine + UTP => CMP + proton + UDP | cytosol | - | g.23371.CDS.1557 or g.23371.CDS.719 | -
Nucleoside-Diphosphate Kinase (ATP:UDP) | ATP + UDP <=> ADP + UTP | cytosol | 2.7.4.6 | 1035839.4.peg.1060 | -
ribonucleoside-triphosphate reductase (UTP) | Reduced thioredoxin + UTP => dUTP + Water + Oxidized thioredoxin | cytosol | 1.17.4.2 | g.23371.CDS.1527 | -
Uridine triphosphate:AMP phosphotransferase | AMP + UTP <=> ADP + UDP | cytosol | - | 1035839.4.peg.1967 | -
Ribonucleoside-Diphosphate Reductase (CDP) | CDP + Reduced thioredoxin => dCDP + Water + Oxidized thioredoxin | cytosol | 1.17.4.1 | g.23371.CDS.1484 or g.23371.CDS.1081 | -
Deoxyguanylate Kinase (dGMP:ATP) | ATP + dGMP <=> ADP + dGDP | cytosol | 2.7.4.12, 2.7.4.13, 2.7.4.8 | g.23371.CDS.1166 or g.23371.CDS.1166 | -
adenylate kinase (dGTP) | AMP + dGTP <=> ADP + dGDP | cytosol | - | 1035839.4.peg.1967 | -
Nucleoside-Diphosphate Kinase (ATP:dGDP) | ATP + dGDP <=> ADP + dGTP | cytosol | 2.7.4.6 | g.23371.CDS.1014 | -
Deoxyuridine Kinase (ATP:Deoxyuridine) | ATP + Deoxyuridine => ADP + dUMP + proton | cytosol | 2.7.1.145, 2.7.1.21 | g.23371.CDS.202 | -
Thymidylate Synthase | dUMP + 5,10-Methylenetetrahydrofolate => 7,8-Dihydrofolate + dTMP | cytosol | 2.1.1.45 | g.23371.CDS.1347 | -
DTMP Kinase | ATP + dTMP => ADP + dTDP | cytosol | 2.7.4.12, 2.7.4.13, 2.7.4.9 | g.23371.CDS.677 | -
adenylate kinase (dTTP) | AMP + dTTP <=> ADP + dTDP | cytosol | - | 1035839.4.peg.1967 | -
Nucleoside-Diphosphate Kinase (ATP:dTDP) | ATP + dTDP <=> ADP + dTTP | cytosol | 2.7.4.6 | g.23371.CDS.1014 | -
Deoxyuridine Phosphorylase | Deoxyuridine + hydrogenphosphate <=> 2-Deoxy-D-ribose 1-phosphate + uracil | cytosol | 2.4.2.1, 2.4.2.2, 2.4.2.3 | g.23371.CDS.1251 | -
IMP Dehydrogenase | Water + IMP + Nicotinamide adenine dinucleotide => proton + Nicotinamide adenine dinucleotide - reduced + Xanthosine 5-phosphate | cytosol | 1.1.1.205 | 1035839.4.peg.454 | -
GMP Synthase | ATP + L-glutamine + Water + Xanthosine 5-phosphate => AMP + L-glutamate(1-) + GMP + 2 proton + Diphosphate | cytosol | 6.3.5.2 | 1035839.4.peg.456 | -
Guanylate Kinase (GMP:ATP) | ATP + GMP <=> ADP + GDP | cytosol | 2.7.4.8 | g.23371.CDS.1166 or g.23371.CDS.1166 | -
guanylate kinase (GMPdATP) | dATP + GMP <=> dADP + GDP | cytosol | 2.7.4.8 | g.23371.CDS.1166 | -
adenylate kinase (dATP) | AMP + dATP <=> ADP + dADP | cytosol | - | 1035839.4.peg.1967 | -
Nucleoside-Diphosphate Kinase (ATP:dADP) | ATP + dADP <=> ADP + dATP | cytosol | 2.7.4.6 | g.23371.CDS.1014 | -
ATP:AMP Phosphotransferase Ec:2.7.4.11 | ATP + dAMP(2-) <=> ADP + dADP | cytosol | - | g.23371.CDS.1572 | -
5-Nucleotidase (GMP) | GMP + Water => Guanosine + hydrogenphosphate | cytosol | 3.1.3.5 | g.23371.CDS.767 or g.23371.CDS.1644 | -
Guanosine Aminohydrolase | Guanosine + Water + proton <=> Ammonium + xanthosine | cytosol | 3.5.4.15 | g.23371.CDS.1010 | -
Purine-Nucleoside Phosphorylase (Xanthosine) | hydrogenphosphate + xanthosine <=> alpha-D-Ribose 1-phosphate + Xanthine | cytosol | 2.4.2.-, 2.4.2.1 | g.23371.CDS.1251 | -
Purine-Nucleoside Phosphorylase (Adenosine) | Adenosine + hydrogenphosphate <=> Adenine + alpha-D-Ribose 1-phosphate | cytosol | 2.4.2.1 | g.23371.CDS.1251 | -
5-Nucleotidase (XMP) | Water + Xanthosine 5-phosphate => hydrogenphosphate + xanthosine | cytosol | 3.1.3.5 | g.23371.CDS.1644 or g.23371.CDS.767 | -
Nucleoside-Diphosphate Kinase (ATP:GDP) | ATP + GDP <=> ADP + GTP | cytosol | 2.7.4.6 | g.23371.CDS.1014 | -
5-Nucleotidase (dAMP) | dAMP(2-) + Water => 2-deoxyadenosine + hydrogenphosphate | cytosol | 3.1.3.5, 3.1.3.89 | g.23371.CDS.1644 or g.23371.CDS.767 | -
5-Nucleotidase (AMP) | AMP + Water => Adenosine + hydrogenphosphate | cytosol | 3.1.3.5 | g.23371.CDS.767 or g.23371.CDS.1644 | -
Adenosine Kinase | Adenosine + ATP => ADP + AMP + proton | cytosol | 2.7.1.20, 2.7.1.74 | g.23371.CDS.1059 | -
5-Nucleotidase (dGMP) | dGMP + Water => Deoxyguanosine + hydrogenphosphate | cytosol | 3.1.3.5, 3.1.3.89 | g.23371.CDS.767 or g.23371.CDS.1644 | -
3, 5-Cyclic-Nucleotide Phosphodiesterase | 3,5-cyclic GMP(1-) + Water => GMP + proton | cytosol | 3.1.4.17, 3.1.4.35 | g.23371.CDS.1380 | -
guanosine-3,5-bis(diphosphate) 3-diphosphatase | Water + Guanosine 3,5-bis(diphosphate) => GDP + Diphosphate | cytosol | 3.1.7.2 | g.23371.CDS.916 | -
Ribonucleoside-Diphosphate Reductase (ADP) | ADP + Reduced thioredoxin => dADP + Water + Oxidized thioredoxin | cytosol | 1.17.4.1 | g.23371.CDS.1484 or g.23371.CDS.1081 | -
Ribonucleoside-Diphosphate Reductase (GDP) | GDP + Reduced thioredoxin => dGDP + Water + Oxidized thioredoxin | cytosol | 1.17.4.1 | g.23371.CDS.1484 or g.23371.CDS.1081 | -
Ribonucleoside-Diphosphate Reductase (UDP) | Reduced thioredoxin + UDP => dUDP + Water + Oxidized thioredoxin | cytosol | 1.17.4.1 | g.23371.CDS.1484 or g.23371.CDS.1081 | -
ribonucleoside-triphosphate reductase (ATP) | ATP + Reduced thioredoxin => dATP + Water + Oxidized thioredoxin | cytosol | 1.17.4.2 | g.23371.CDS.1527 | -
ribonucleoside-triphosphate reductase (GTP) | GTP + Reduced thioredoxin => dGTP + Water + Oxidized thioredoxin | cytosol | 1.17.4.2 | g.23371.CDS.1527 | -
Thymidine Kinase (ATP:Thymidine) | ATP + Thymidine => ADP + dTMP + proton | cytosol | 2.7.1.145, 2.7.1.21 | g.23371.CDS.202 | -
UMP Kinase | ATP + UMP <=> ADP + UDP | cytosol | 2.7.4.14, 2.7.4.22, 2.7.4.4 | 1035839.4.peg.1644 | -
ITPcytidine 5-phosphotransferase | Cytidine + ITP(3-) => CMP + proton + IDP(3-) | cytosol | - | g.23371.CDS.831 or g.23371.CDS.719 | -
Nucleoside-Diphosphate Kinase (ATP:IDP) | ATP + IDP(3-) <=> ADP + ITP(3-) | cytosol | 2.7.4.6 | g.23371.CDS.1014 | -